AGORA2 Streptococcus agalactiae GB00884: Phenylalanine metabolism
Organism: Streptococcus agalactiae GB00884
11 reactions and 15 genes.

- D-Erythrose 4-phosphate + H2O + Phosphoenolpyruvate → 2-Dehydro-3-deoxy-D-arabino-heptonate 7-phosphate + phosphate in the cytosol. 3-deoxy-D-arabino-heptulosonate 7-phosphate synthetase (EC 4.1.2.15), encoded by unknown gene and SAG0344_RS117080 and unknown gene.
- 2-Dehydro-3-deoxy-D-arabino-heptonate 7-phosphate → 3-Dehydroquinate + phosphate in the cytosol. 3-dehydroquinate synthase (EC 4.2.3.4), encoded by SAG0344_RS120185 or WP_001195725.1.
- 3-Dehydroquinate → 3-Dehydroshikimate + H2O in the cytosol. 3-dehydroquinate dehydratase, irreversible (EC 4.2.1.10), encoded by SAG0344_RS120180.
- 3-Dehydroshikimate + H+ + NADPH ⇌ NADP+ + Shikimate in the cytosol. shikimate dehydrogenase (EC 1.1.1.25), encoded by SAG0344_RS117050 or WP_001086864.1.
- ATP + Shikimate → ADP + H+ + Shikimate 5-phosphate in the cytosol. shikimate kinase (EC 2.7.1.71), encoded by 1154935.3.2026_1.peg.
- Phosphoenolpyruvate + Shikimate 5-phosphate ⇌ 5-O-(1-Carboxyvinyl)-3-phosphoshikimate + phosphate in the cytosol. 3-phosphoshikimate 1-carboxyvinyltransferase (EC 2.5.1.19), encoded by 1154935.3.2025_6.peg.
- 5-O-(1-Carboxyvinyl)-3-phosphoshikimate → chorismate + phosphate in the cytosol. chorismate synthase (EC 4.2.3.5), encoded by 1154935.3.198_9.peg.
- chorismate → Prephenate in the cytosol. chorismate mutase (EC 5.4.99.5), encoded by 1154935.3.1141_10.peg or 1154935.3.1940_10.peg.
- L-Arogenate + Oxaloacetate ⇌ L-aspartate + Prephenate in the cytosol. L-arogenate:2-oxoglutarate aminotransferase (EC 2.6.1.57), encoded by 1154935.3.1926_21.peg or 1154935.3.654_18.peg.
- 2-Oxoglutarate + L-phenylalanine ⇌ L-glutamate + keto-phenylpyruvate in the cytosol. Phenylalanine Transaminase (EC 2.6.1.1, 2.6.1.42, 2.6.1.5, 2.6.1.57, 2.6.1.58, 2.6.1.9), encoded by 1154935.3.1926_21.peg or 1154935.3.654_18.peg.
- H+ + L-phenylalanine → CO2 + 2-phenylethanamine in the cytosol. L-Phenylalanine Carboxy-Lyase (EC 4.1.1.28, 4.1.1.53), encoded by SAG0344_RS113940 or WP_000019267.1.

Genes: 1154935.3.1141_10.peg, 1154935.3.1940_10.peg, 1154935.3.198_9.peg, SAG0344_RS117080, SAG0344_RS120185, WP_001195725.1, SAG0344_RS120180, 1154935.3.1926_21.peg, 1154935.3.654_18.peg, SAG0344_RS113940, WP_000019267.1, 1154935.3.2025_6.peg, SAG0344_RS117050, WP_001086864.1, 1154935.3.2026_1.peg